iJDZ836 (ModelSEED/ModelSEEDDatabase), a genome-scale metabolic model of Neurospora crassa OR74A: subsystems with one or two reactions (part 1 of 2)

1. ACETATE--COA-LIGASE-RXN, EC 6.2.1.1
   acetate + ATP + CoA => acetyl-CoA + diphosphate + AMP  (cytosol)
   Genes: acu-5
Subsystem: PWY66-21,PWY0-1313,PWY66-162

1. RXN-9952, EC 1.1.1.44
   6-phospho-D-gluconate + NADP+ => D-ribulose-5-phosphate + CO2 + NADPH  (cytosol)
   Genes: NCU00837 and ppm-2
2. RXN-3341, EC 1.1.1.44
   6-phospho-D-gluconate + NAD+ => D-ribulose-5-phosphate + CO2 + NADH  (cytosol)
   Genes: NCU00837 and ppm-2
Subsystem: OXIDATIVEPENT-PWY-1

1. FPPSYN-RXN, EC 2.5.1.10
   geranyl diphosphate + isopentenyl diphosphate => (2E,6E)-farnesyl diphosphate + diphosphate  (cytosol)
   Genes: fpp
Subsystem: trans, trans-farnesyl diphosphate biosynthesis

1. GPPSYN-RXN, EC 2.5.1.1
   dimethylallyl diphosphate + isopentenyl diphosphate => geranyl diphosphate + diphosphate  (cytosol)
   Genes: fpp
Subsystem: PWY-5123,PWY-5122

1. 1.2.1.2-RXN
   formate + NAD+ => CO2 + NADH  (cytosol)
   Genes: fdh
Subsystem: PWY-5497,P164-PWY,PWY-1881

1. SERINE-O-ACETTRAN-RXN, EC 2.3.1.30
   L-serine + acetyl-CoA => O-acetyl-L-serine + CoA  (cytosol)
2. ACSERLY-RXN, EC 2.5.1.47
   O-acetyl-L-serine + hydrogen sulfide => L-cysteine + acetate + H+  (cytosol)
   Genes: NCU03788 or cys-17 or cys-12
Subsystem: PWY2T-24,CYSTSYN-PWY

1. DAHPSYN-RXN, EC 2.5.1.54
   phosphoenolpyruvate + D-erythrose-4-phosphate + H2O => 3-deoxy-D-arabino-heptulosonate-7-phosphate + phosphate  (cytosol)
   Genes: aro-7 or aro-6 or aro-8
2. 3-DEHYDROQUINATE-SYNTHASE-RXN, EC 4.2.3.4
   3-deoxy-D-arabino-heptulosonate-7-phosphate => 3-dehydroquinate + phosphate  (cytosol)
   Genes: aro-1
Subsystem: ARO-PWY,PWY-6164

1. PRPPSYN-RXN, EC 2.7.6.1
   ATP + D-ribose-5-phosphate => 5-phospho-alpha-D-ribose 1-diphosphate + AMP + H+  (cytosol)
   Genes: NCU06970 or NCU01786 or rpd or NCU05254
Subsystem: PRPP biosynthesis

1. GCVMULTI-RXN
   NAD+ + glycine + tetrahydrofolate + H+ => ammonia + CO2 + NADH + 5,10-methylene-THF  (cytosol)
   Genes: NCU08877 and NCU02727 and NCU02475 and NCU02407
2. 1.5.1.20-RXN
   NADH + 5,10-methylene-THF + H+ => NAD+ + 5-methyl-tetrahydrofolate  (cytosol)
   Genes: NCU09545 or NCU07690
Subsystem: PWY2T-24,1CMET2-PWY,PWY-2201,PWY-3841

1. CARBPSYN-RXN, EC 6.3.5.5
   2 ATP + L-glutamine + bicarbonate + H2O => L-glutamate + 2 ADP + phosphate + carbamoyl-phosphate + 2 H+  (nuclear lumen)
   Genes: pyr-3
2. CARBPSYN-RXN, EC 6.3.5.5
   2 ATP + L-glutamine + bicarbonate + H2O => L-glutamate + 2 ADP + phosphate + carbamoyl-phosphate + 2 H+  (mitochondrial lumen)
   Genes: arg-3 and arg-2
Subsystem: ARGSYNBSUB-PWY-1,PWY-5686

1. MANNPISOM-RXN, EC 5.3.1.8
   D-mannose 6-phosphate => D-fructose-6-phosphate  (cytosol)
   Genes: NCU07165 or NCU02322
2. MANNPISOM-RXN, EC 5.3.1.8
   D-fructose-6-phosphate => D-mannose 6-phosphate  (cytosol)
   Genes: NCU07165 or NCU02322
Subsystem: MANNCAT-PWY,PWY-5659

1. PEPDEPHOS-RXN, EC 2.7.1.40
   ADP + phosphoenolpyruvate + H+ => ATP + pyruvate  (cytosol)
   Genes: ace-8
Subsystem: GLYCOLYSIS-1,FERMENTATION-PWY,PWY-5484,PWY2T-1450

1. GABATRANSAM-RXN, EC 2.6.1.19
   2-oxoglutarate + 4-aminobutyrate => L-glutamate + succinate semialdehyde  (cytosol)
   Genes: NCU08998
Subsystem: PWY-6537,PWY-6535,GLUDEG-I-PWY

1. ACETOLACTSYN-RXN, EC 2.2.1.6
   2 pyruvate + H+ => (S)-2-acetolactate + CO2  (cytosol)
   Genes: ilv-4 and NCU07982
Subsystem: PWY-5939,VALSYN-PWY

1. GLUTAMINESYN-RXN, EC 6.3.1.2
   ammonia + L-glutamate + ATP => L-glutamine + ADP + phosphate  (cytosol)
   Genes: NCU02479 and gln-1 and gln-2
Subsystem: PWY-5675-1,GLNSYN-PWY

1. GLYOHMETRANS-RXN, EC 2.1.2.1
   L-serine + tetrahydrofolate + 2 H+ => glycine + 5,10-methylene-THF + H2O  (cytosol)
   Genes: NCU05805 or for
2. GLYOHMETRANS-RXN, EC 2.1.2.1
   glycine + 5,10-methylene-THF + H2O => L-serine + tetrahydrofolate + 2 H+  (cytosol)
   Genes: NCU05805 or for
Subsystem: 1CMET2-PWY,PWY-2201,PWY-3841,PWY-5497,GLYSYN-PWY,PWY-2161

1. ASPAMINOTRANS-RXN, EC 2.6.1.1
   L-aspartate + 2-oxoglutarate => L-glutamate + oxaloacetate  (cytosol)
   Genes: NCU07941 or NCU11920.5
2. ASPAMINOTRANS-RXN, EC 2.6.1.1
   L-glutamate + oxaloacetate => L-aspartate + 2-oxoglutarate  (cytosol)
   Genes: NCU07941 or NCU11920.5
Subsystem: MALATE-ASPARTATE-SHUTTLE-PWY,ASPARTATESYN-PWY

1. FORMATETHFLIG-RXN, EC 6.3.4.3
   ADP + phosphate + 10-formyl-tetrahydrofolate => ATP + formate + tetrahydrofolate + 2 H+  (cytosol)
   Genes: NCU03877
2. FORMATETHFLIG-RXN, EC 6.3.4.3
   ATP + formate + tetrahydrofolate + 2 H+ => ADP + phosphate + 10-formyl-tetrahydrofolate  (cytosol)
   Genes: NCU03877
Subsystem: 1CMET2-PWY,PWY-2201,PWY-3841,PWY-5497,P164-PWY,PWY-1722,PWY-2161

1. SPERMIDINESYN-RXN, EC 2.5.1.16
   putrescine + S-adenosyl-L-methioninamine => spermidine + S-methyl-5'-thioadenosine + H+  (cytosol)
   Genes: spe-3
Subsystem: spermidine biosynthesis I

1. ALCOHOL-DEHYDROG-RXN, EC 1.1.1.1
   ethanol + NAD+ => acetaldehyde + NADH + H+  (cytosol)
   Genes: adh-1 or adh-1 or NCU06652 or NCU02476
2. ALCOHOL-DEHYDROG-RXN, EC 1.1.1.1
   acetaldehyde + NADH + H+ => ethanol + NAD+  (cytosol)
   Genes: adh-1 or adh-1 or NCU06652 or NCU02476
Subsystem: FERMENTATION-PWY,PWY2T-1450,PWY2T-11,PWY-5486,PWY2T-9,PWY66-21

1. METHENYLTHFCYCLOHYDRO-RXN, EC 3.5.4.9
   5,10-methenyltetrahydrofolate + H2O => 10-formyl-tetrahydrofolate + H+  (cytosol)
   Genes: NCU00963 or NCU03877
2. METHENYLTHFCYCLOHYDRO-RXN, EC 3.5.4.9
   10-formyl-tetrahydrofolate + H+ => 5,10-methenyltetrahydrofolate + H2O  (cytosol)
   Genes: NCU00963 or NCU03877
Subsystem: 1CMET2-PWY,PWY-2201,PWY-3841,PWY-5497,P164-PWY,FOLSYN-PWY,PWY-1722

1. METHYLENETHFDEHYDROG-NADP-RXN, EC 1.5.1.5
   NADP+ + 5,10-methylene-THF => NADPH + 5,10-methenyltetrahydrofolate  (cytosol)
   Genes: NCU03877
2. METHYLENETHFDEHYDROG-NADP-RXN, EC 1.5.1.5
   NADPH + 5,10-methenyltetrahydrofolate => NADP+ + 5,10-methylene-THF  (cytosol)
   Genes: NCU03877
Subsystem: 1CMET2-PWY,PWY-2201,PWY-3841,PWY-5497,PWY-1722

1. 3-DEHYDROQUINATE-DEHYDRATASE-RXN, EC 4.2.1.10
   3-dehydroquinate => 3-dehydroshikimate + H2O  (cytosol)
   Genes: qa-2 or aro-1
Subsystem: PWY-6416,ARO-PWY

1. HOMOSERINE-O-ACETYLTRANSFERASE-RXN, EC 2.3.1.31
   L-homoserine + acetyl-CoA => O-acetyl-L-homoserine + CoA  (cytosol)
   Genes: met-5
Subsystem: PWY2T-24,PWY-5344

1. RXN66-1, EC 1.11.1.7
   ethanol + hydrogen peroxide => acetaldehyde + 2 H2O  (cytosol)
   Genes: cat-3 or cat-2 or cat-1 or cat-4
Subsystem: ethanol degradation IV

1. RXN-1685, EC 2.7.1.1
   alpha-D-glucose + ATP => alpha-D-glucose 6-phosphate + ADP + H+  (cytosol)
   Genes: NCU00575 or emp-1 or NCU06996 or emp-1 or NCU04728
Subsystem: PWY-621-1,PWY2T-19

1. RXN-6161, EC 4.1.1.1
   pyruvate + H+ => acetaldehyde + CO2  (cytosol)
   Genes: cfp or ilv-5
Subsystem: PWY2T-1450,PWY2T-11,PWY-5486,PWY2T-9,PWY-5768

1. RXN-7643, EC 4.1.1.1
   2-oxoisovalerate + H+ => isobutanal + CO2  (cytosol)
   Genes: cfp or ilv-5
Subsystem: L-valine degradation II

1. RXN2T-55, EC 2.3.1.86
   acetyl-CoA + 8 malonyl-CoA + 8 NADH + 8 NADPH + 24 H+ => stearoyl-CoA + 8 CO2 + 8 NAD+ + 8 NADP+ + 8 CoA + 8 H2O  (cytosol)
2. PALMITOYL-COA-HYDROLASE-RXN, EC 3.1.2.2
   palmitoyl-CoA + H2O => palmitate + CoA + H+  (cytosol)
   Genes: NCU00580
Subsystem: PWY-5970-1

1. CATAL-RXN, EC 1.11.1.6
   2 hydrogen peroxide => 2 H2O + oxygen  (cytosol)
   Genes: cat-3 or cat-2 or cat-1 or cat-4
Subsystem: superoxide radicals degradation

1. TREHALA-RXN, EC 3.2.1.28
   trehalose + H2O => 2 beta-D-glucose  (cytosol)
   Genes: tre-1
2. TREHALA-RXN, EC 3.2.1.28
   trehalose + H2O => 2 beta-D-glucose  (extracellular space)
   Genes: tre-2
Subsystem: trehalose degradation II (cytosolic)

1. RXN-5721
   aminocarboxymuconate semialdehyde => quinolinate + H2O  (cytosol)
   Genes: none (spontaneous)
2. QUINOPRIBOTRANS-RXN, EC 2.4.2.19
   5-phospho-alpha-D-ribose 1-diphosphate + quinolinate + 2 H+ => CO2 + diphosphate + nicotinate mononucleotide  (cytosol)
   Genes: NCU02998 or NCU02998
Subsystem: NAD biosynthesis from 2-amino-3-carboxymuconate semialdehyde

1. ACETOLACTREDUCTOISOM-RXN, EC 1.1.1.86
   (S)-2-acetolactate + NADPH + H+ => 2,3-dihydroxy-3-methylbutanoate + NADP+  (cytosol)
   Genes: ilv-2
2. DIHYDROXYISOVALDEHYDRAT-RXN, EC 4.2.1.9
   2,3-dihydroxy-3-methylbutanoate => 2-oxoisovalerate + H2O  (cytosol)
   Genes: NCU05683 or NCU04579
Subsystem: L-valine biosynthesis

1. FATTY-ACYL-COA-SYNTHASE-RXN, EC 2.3.1.86
   acetyl-CoA + 7 malonyl-CoA + 7 NADH + 7 NADPH + 21 H+ => palmitoyl-CoA + 7 CO2 + 7 NAD+ + 7 NADP+ + 7 CoA + 7 H2O  (cytosol)
Subsystem: PWY-5970-1,PWY-5970

1. QUINATE-5-DEHYDROGENASE-RXN, EC 1.1.1.24
   L-quinate + NAD+ => 3-dehydroquinate + NADH + H+  (cytosol)
   Genes: qa-3
2. DHSHIKIMATE-DEHYDRO-RXN, EC 4.2.1.118
   3-dehydroshikimate => protocatechuate + H2O  (cytosol)
   Genes: qa-4
Subsystem: quinate degradation II

1. SERINE-C-PALMITOYLTRANSFERASE-RXN, EC 2.3.1.50
   L-serine + palmitoyl-CoA + H+ => CO2 + 3-dehydrosphinganine + CoA  (cytosol)
   Genes: NCU06870 and NCU00447
2. 3-DEHYDROSPHINGANINE-REDUCTASE-RXN, EC 1.1.1.102
   NADPH + 3-dehydrosphinganine + H+ => NADP+ + sphinganine  (cytosol)
   Genes: NCU00302
Subsystem: PWY2T-23,PWY3DJ-12,SPHINGOLIPID-SYN-PWY

1. CDPKIN-RXN, EC 2.7.4.6
   CDP + ATP => CTP + ADP  (cytosol)
   Genes: ndk-1
2. CDPKIN-RXN, EC 2.7.4.6
   CTP + ADP => CDP + ATP  (cytosol)
   Genes: ndk-1
Subsystem: PWY0-163,PWY-5687

1. IPPISOM-RXN, EC 5.3.3.2
   isopentenyl diphosphate => dimethylallyl diphosphate  (cytosol)
   Genes: NCU07719
Subsystem: PWY-5123,PWY-922

1. ARGINASE-RXN, EC 3.5.3.1
   L-arginine + H2O => urea + L-ornithine  (cytosol)
   Genes: aga-1
2. ORNITHINE-GLU-AMINOTRANSFORASE-RXN, EC 2.6.1.13
   L-ornithine + 2-oxoglutarate => L-glutamate + L-glutamate gamma-semialdehyde  (cytosol)
   Genes: ota
Subsystem: L-arginine degradation VI (arginase 2 pathway)

1. GLUTDEHYD-RXN, EC 1.4.1.4
   ammonia + 2-oxoglutarate + NADPH + 2 H+ => L-glutamate + NADP+ + H2O  (cytosol)
   Genes: am
Subsystem: PWY-5675-1,GLUTSYNIII-PWY

1. PGLUCISOM-RXN, EC 5.3.1.9
   beta-D-glucose-6-phosphate => D-fructose-6-phosphate  (cytosol)
   Genes: gpi-1
2. PGLUCISOM-RXN, EC 5.3.1.9
   D-fructose-6-phosphate => beta-D-glucose-6-phosphate  (cytosol)
   Genes: gpi-1
Subsystem: PWY-621-1,GLYCOLYSIS-1,GLUCONEO-PWY,ANAEROFRUCAT-PWY,PENTOSE-P-PWY-1,PWY-5659

1. IMP-DEHYDROG-RXN, EC 1.1.1.205
   NAD+ + inosine-5'-phosphate + H2O => xanthosine-5-phosphate + NADH + H+  (cytosol)
   Genes: G2T-3 and NCU03117
2. GMP-SYN-GLUT-RXN, EC 6.3.5.2
   xanthosine-5-phosphate + L-glutamine + ATP + H2O => L-glutamate + GMP + diphosphate + AMP + 2 H+  (cytosol)
   Genes: gua-3
Subsystem: superpathway of purine nucleotides de novo biosynthesis I

1. GLU6PDEHYDROG-RXN, EC 1.1.1.49
   beta-D-glucose-6-phosphate + NADP+ => 6-phospho-D-glucono-1,5-lactone + NADPH + H+  (cytosol)
   Genes: G2T-7 and NCU09111 and fr and G2T-8
2. 6PGLUCONOLACT-RXN, EC 3.1.1.31
   6-phospho-D-glucono-1,5-lactone + H2O => 6-phospho-D-gluconate + H+  (cytosol)
   Genes: (ppm-1 and ppm-1) or NCU07143
Subsystem: OXIDATIVEPENT-PWY,OXIDATIVEPENT-PWY-1

1. SULFATE-ADENYLYLTRANS-RXN, EC 2.7.7.4
   sulfate + ATP + H+ => adenosine 5'-phosphosulfate + diphosphate  (cytosol)
   Genes: cys-11
2. ADENYLYLSULFKIN-RXN, EC 2.7.1.25
   adenosine 5'-phosphosulfate + ATP => phosphoadenosine-5'-phosphosulfate + ADP + H+  (cytosol)
   Genes: NCU09896
Subsystem: sulfate activation for sulfonation

1. GTP-CYCLOHYDRO-I-RXN, EC 3.5.4.16
   GTP + H2O => formate + 7,8-dihydroneopterin triphosphate + H+  (cytosol)
   Genes: gch-1
Subsystem: PWY-5663,PWY-6147,FOLSYN-PWY

1. PYRROLINECARBDEHYDROG-RXN, EC 1.5.1.12
   (S)-1-pyrroline-5-carboxylate + NAD+ + 2 H2O => L-glutamate + NADH + H+  (cytosol)
   Genes: NCU03076
Subsystem: L-proline degradation I

1. ADENOSYLHOMOCYSTEINASE-RXN, EC 3.3.1.1
   S-adenosyl-L-homocysteine + H2O => L-homocysteine + adenosine  (cytosol)
   Genes: cys-18
Subsystem: PWY2T-24,METHIONINE-DEG1-PWY,PWY-5041

1. GLUTAMATE-DEHYDROGENASE-RXN, EC 1.4.1.2
   NAD+ + L-glutamate + H2O => ammonia + NADH + 2-oxoglutarate + 2 H+  (cytosol)
   Genes: gdh-1
Subsystem: PWY-5675-1,GLUTAMATE-DEG1-PWY,ALACAT2-PWY

1. ACETYL-COA-ACETYLTRANSFER-RXN, EC 2.3.1.9
   acetoacetyl-CoA + CoA => 2 acetyl-CoA  (glyoxysome)
   Genes: NCU02571
Subsystem: P163-PWY,PWY-922,PWY-5177

1. BRANCHED-CHAINAMINOTRANSFERLEU-RXN, EC 2.6.1.42
   L-leucine + 2-oxoglutarate => L-glutamate + 4-methyl-2-oxopentanoate  (cytosol)
   Genes: NCU04292 or NCU00792
2. BRANCHED-CHAINAMINOTRANSFERLEU-RXN, EC 2.6.1.42
   L-glutamate + 4-methyl-2-oxopentanoate => L-leucine + 2-oxoglutarate  (cytosol)
   Genes: NCU04292 or NCU00792
Subsystem: LEU-DEG2-PWY,LEUSYN-PWY,PWY-5076

1. BRANCHED-CHAINAMINOTRANSFERVAL-RXN, EC 2.6.1.42
   L-valine + 2-oxoglutarate => L-glutamate + 2-oxoisovalerate  (cytosol)
   Genes: NCU04292 or ilv-6 or NCU00792
2. BRANCHED-CHAINAMINOTRANSFERVAL-RXN, EC 2.6.1.42
   L-glutamate + 2-oxoisovalerate => L-valine + 2-oxoglutarate  (cytosol)
   Genes: NCU04292 or ilv-6 or NCU00792
Subsystem: VALDEG-PWY,VALSYN-PWY,PWY-5057

1. BRANCHED-CHAINAMINOTRANSFERILEU-RXN, EC 2.6.1.42
   L-isoleucine + 2-oxoglutarate => L-glutamate + 2-keto-3-methyl-valerate  (cytosol)
   Genes: NCU04292
2. BRANCHED-CHAINAMINOTRANSFERILEU-RXN, EC 2.6.1.42
   L-glutamate + 2-keto-3-methyl-valerate => L-isoleucine + 2-oxoglutarate  (cytosol)
   Genes: NCU04292
Subsystem: ILEUDEG-PWY,PWY-5078,ILEUSYN-PWY

1. RXN66-3, EC 1.2.1.3
   acetaldehyde + NAD+ + H2O => NADH + acetate + 2 H+  (cytosol)
   Genes: NCU00378 or NCU03415 or NCU07053
Subsystem: PWY66-21,PWY66-162

1. ASNSYNB-RXN, EC 6.3.5.4
   L-glutamine + L-aspartate + ATP + H2O => L-glutamate + L-asparagine + diphosphate + AMP + H+  (cytosol)
   Genes: asn-2 and NCU04303
Subsystem: L-asparagine biosynthesis I

1. 2.5.1.32-RXN
   2 all-trans-geranyl-geranyl diphosphate => prephytoene diphosphate + diphosphate  (cytosol)
   Genes: al-2
2. RXNARA-8002, EC 2.5.1.32
   prephytoene diphosphate => 15-cis-phytoene + diphosphate  (cytosol)
   Genes: al-2
Subsystem: PWY-6475,PWY-6287

1. GLUTCYSLIG-RXN, EC 6.3.2.2
   L-cysteine + L-glutamate + ATP => L-gamma-glutamylcysteine + phosphate + ADP + H+  (cytosol)
   Genes: NCU01157
2. GLUTATHIONE-SYN-RXN, EC 6.3.2.3
   glycine + L-gamma-glutamylcysteine + ATP => glutathione + phosphate + ADP + H+  (cytosol)
   Genes: NCU06191
Subsystem: glutathione biosynthesis

1. ORNDECARBOX-RXN, EC 4.1.1.17
   L-ornithine + H+ => CO2 + putrescine  (cytosol)
   Genes: spe-1
Subsystem: putrescine biosynthesis III

1. KYNURENINASE-RXN, EC 3.7.1.3
   kynurenine + H2O => L-alanine + anthranilate + H+  (cytosol)
   Genes: NCU00463 or NCU09183
Subsystem: L-tryptophan degradation XI (mammalian, via kynurenine)

1. S-ADENMETSYN-RXN, EC 2.5.1.6
   ATP + L-methionine + H2O => phosphate + diphosphate + S-adenosyl-L-methionine  (cytosol)
   Genes: eth-1
Subsystem: PWY2T-24,METHIONINE-DEG1-PWY,SAM-PWY,PWY-5041

1. PEPCARBOXYKIN-RXN, EC 4.1.1.49
   oxaloacetate + ATP => CO2 + phosphoenolpyruvate + ADP  (cytosol)
   Genes: acu-6
Subsystem: PWY-561,GLUCONEO-PWY

1. GLUTAMATE-SYNTHASE-NADH-RXN, EC 1.4.1.14
   NADH + 2-oxoglutarate + L-glutamine + H+ => NAD+ + 2 L-glutamate  (cytosol)
   Genes: en(am)-2
Subsystem: PWY-5675-1,GLUGLNSYN-PWY

1. ATP-CITRATE-PRO-S--LYASE-RXN, EC 2.3.3.8
   citrate + ATP + CoA => oxaloacetate + acetyl-CoA + phosphate + ADP  (cytosol)
   Genes: NCU06785 and NCU06783
Subsystem: acetyl-CoA biosynthesis III (from citrate)

1. FARNESYLTRANSTRANSFERASE-RXN, EC 2.5.1.29
   isopentenyl diphosphate + (2E,6E)-farnesyl diphosphate => all-trans-geranyl-geranyl diphosphate + diphosphate  (cytosol)
   Genes: al-3
Subsystem: geranylgeranyl diphosphate biosynthesis

1. THIOREDOXIN-REDUCT-NADPH-RXN, EC 1.8.1.9
   an oxidized thioredoxin + NADPH + H+ => a reduced thioredoxin + NADP+  (cytosol)
   Genes: cys-9
Subsystem: thioredoxin pathway

1. UREASE-RXN, EC 3.5.1.5
   urea + H2O => 2 ammonia + CO2  (cytosol)
   Genes: NCU03127
Subsystem: urea degradation II

1. PHOSPHOGLUCMUT-RXN, EC 5.4.2.2
   alpha-D-glucose 1-phosphate => alpha-D-glucose 6-phosphate  (cytosol)
   Genes: NCU10058
2. PHOSPHOGLUCMUT-RXN, EC 5.4.2.2
   alpha-D-glucose 6-phosphate => alpha-D-glucose 1-phosphate  (cytosol)
   Genes: NCU10058
Subsystem: PWY-621-1,PWY2T-19,PWY-5941,GLUCOSE1PMETAB-PWY,PWY-5941-1,PWY-5661,GLYCOCAT-PWY

1. GLUTDECARBOX-RXN, EC 4.1.1.15
   L-glutamate + H+ => CO2 + 4-aminobutyrate  (cytosol)
   Genes: NCU06112 or NCU00678 or NCU06803
Subsystem: GABA shunt

1. GUANINE-DEAMINASE-RXN, EC 3.5.4.3
   guanine + H2O => ammonia + xanthine  (cytosol)
   Genes: NCU09621 or NCU07309
Subsystem: SALVPURINE2-PWY,PWY-5497,P164-PWY

1. HOMOSERKIN-RXN, EC 2.7.1.39
   L-homoserine + ATP => O-phospho-L-homoserine + ADP + H+  (cytosol)
   Genes: thr-4
2. THRESYN-RXN, EC 4.2.3.1
   O-phospho-L-homoserine + H2O => phosphate + L-threonine  (cytosol)
   Genes: NCU03425
Subsystem: L-threonine biosynthesis

1. ADENYLOSUCCINATE-SYNTHASE-RXN, EC 6.3.4.4
   L-aspartate + inosine-5'-phosphate + GTP => adenylo-succinate + phosphate + GDP + 2 H+  (cytosol)
   Genes: ad-8
2. AMPSYN-RXN, EC 4.3.2.2
   adenylo-succinate => fumarate + AMP  (cytosol)
   Genes: ad-4
Subsystem: PWY-6126-1,PWY-841

1. HOMOCYSMET-RXN, EC 2.1.1.14
   L-homocysteine + 5-methyltetrahydropteroyltri-L-glutamate => L-methionine + tetrahydropteroyltri-L-glutamate  (cytosol)
   Genes: met-8
Subsystem: PWY2T-24,HSERMETANA-PWY,PWY-6151,PWY-5041

1. THYMIDYLATESYN-RXN, EC 2.1.1.45
   dUMP + 5,10-methylene-THF => dTMP + 7,8-dihydrofolate + H+  (cytosol)
   Genes: NCU10053
Subsystem: 1CMET2-PWY,PWY-3841,PWY0-166

1. CYSTATHIONINE-BETA-SYNTHASE-RXN, EC 4.2.1.22
   L-homocysteine + L-serine => L-cystathionine + H2O  (cytosol)
   Genes: NCU08216
Subsystem: PWY2T-24,HOMOCYSDEGR-PWY,PWY-801

1. ASPARTATEKIN-RXN, EC 2.7.2.4
   L-aspartate + ATP => L-aspartyl-4-phosphate + ADP  (cytosol)
   Genes: NCU04118
2. ASPARTATE-SEMIALDEHYDE-DEHYDROGENASE-RXN, EC 1.2.1.11
   NADPH + L-aspartyl-4-phosphate + H+ => NADP+ + phosphate + L-aspartate-semialdehyde  (cytosol)
   Genes: hom-1
Subsystem: L-homoserine biosynthesis

1. 1.8.4.8-RXN
   phosphoadenosine-5'-phosphosulfate + a reduced thioredoxin => adenosine 3',5'-bisphosphate + sulfite + an oxidized thioredoxin + 2 H+  (cytosol)
   Genes: NCU02005
2. SULFITE-REDUCT-RXN, EC 1.8.1.2
   sulfite + 3 NADPH + 5 H+ => 3 NADP+ + hydrogen sulfide + 3 H2O  (cytosol)
   Genes: cys-2 and cys-4
Subsystem: SO4ASSIM-PWY-1,SO4ASSIM-PWY

1. NICONUCADENYLYLTRAN-RXN, EC 2.7.7.18
   ATP + nicotinate mononucleotide + H+ => diphosphate + nicotinate adenine dinucleotide  (cytosol)
   Genes: nic-5
2. NAD-SYNTH-GLN-RXN, EC 6.3.5.1
   ATP + nicotinate adenine dinucleotide + L-glutamine + H2O => L-glutamate + AMP + diphosphate + NAD+ + H+  (cytosol)
   Genes: NCU04648
Subsystem: PWY-5653,PYRIDNUCSAL-PWY

1. FORMYLTHFDEFORMYL-RXN, EC 3.5.1.10
   10-formyl-tetrahydrofolate + H2O => formate + tetrahydrofolate + 3 H+  (cytosol)
   Genes: NCU09911
Subsystem: 1CMET2-PWY,PWY-2201

1. MYO-INOSITOL-1-PHOSPHATE-SYNTHASE-RXN, EC 5.5.1.4
   beta-D-glucose-6-phosphate => 1D-myo-inositol (3)-monophosphate  (cytosol)
   Genes: inl
2. MYO-INOSITOL-1OR-4-MONOPHOSPHATASE-RXN, EC 3.1.3.25
   1D-myo-inositol (3)-monophosphate + H2O => myo-inositol + phosphate  (cytosol)
   Genes: NCU06348
Subsystem: myo-inositol biosynthesis

1. L-LACTATE-DEHYDROGENASE-CYTOCHROME-RXN, EC 1.1.2.3
   (S)-lactate + 2 an oxidized cytochrome c => 2 a reduced cytochrome c + pyruvate + 2 H+  (cytosol)
   Genes: NCU08272
Subsystem: methylglyoxal degradation V

1. CHORISMATEMUT-RXN, EC 5.4.99.5
   chorismate => prephenate  (cytosol)
   Genes: NCU07725
Subsystem: TYRSYN-1,PHESYN

1. GART-RXN, EC 2.1.2.2
   5-phospho-ribosyl-glycineamide + 10-formyl-tetrahydrofolate => 5'-phosphoribosyl-N-formylglycineamide + tetrahydrofolate + 3 H+  (cytosol)
   Genes: ad-9
Subsystem: PWY-6121,FOLSYN-PWY

1. RXN-8173, EC 1.2.1.31
   delta1-piperideine-6-carboxylate + H2O => 2-aminoadipate-6-semialdehyde  (cytosol)
   Genes: lys-3 (can also be spontaneous)
2. RXN-8173, EC 1.2.1.31
   2-aminoadipate-6-semialdehyde => delta1-piperideine-6-carboxylate + H2O  (cytosol)
   Genes: lys-3 (can also be spontaneous)
Subsystem: PWY-5324,PWY-5314,PWY-5298,LYSINE-DEG1-PWY,LYSINE-AMINOAD-PWY

1. 1.1.1.8-RXN
   dihydroxyacetone phosphate + NADH + H+ => sn-glycerol-3-phosphate + NAD+  (cytosol)
   Genes: NCU00742
Subsystem: glycerol-3-phosphate shuttle

1. GLYCEROL-KIN-RXN, EC 2.7.1.30
   glycerol + ATP => sn-glycerol-3-phosphate + ADP + H+  (cytosol)
   Genes: NCU06005
Subsystem: PWY-4261,PWY0-381